One subsystem of GCA_013304445.1 (dienerlab/2026_strain_course), a genome-scale metabolic model of an organism or community that the file does not name: 9 reactions and 4 genes.

- ATP + Nicotinamide ribonucleotide <-> PPi + NAD in the cytosol. ATP:nicotinamide-nucleotide adenylyltransferase (EC 2.7.7.18), no gene assigned. KEGG R00137; MetaNetX MNXR95841.
- H2O + O2 + L-Aspartate -> NH3 + Oxaloacetate + H2O2 in the cytosol. L-Aspartic acid:oxygen oxidoreductase (deaminating) (EC 1.4.3.16), encoded by JAAITA010000015_1_79. KEGG R00357; MetaNetX MNXR96088.
- O2 + L-Aspartate -> H+ + H2O2 + Iminoaspartate in the cytosol. L-aspartate:oxygen oxidoreductase (EC 1.4.3.16), encoded by JAAITA010000015_1_79. KEGG R00481; MetaNetX MNXR96094.
- Iminoaspartate + Glycerone-phosphate -> 2 H2O + Phosphate + Quinolinate in the cytosol. glycerone phosphate:iminosuccinate alkyltransferase (cyclizing) (EC 2.5.1.72), encoded by JAAITA010000015_1_80. KEGG R04292; MetaNetX MNXR103400.
- H+ + PRPP + Quinolinate -> PPi + CO2 + Nicotinate ribonucleotide in the cytosol. Nicotinate-nucleotide:pyrophosphate phosphoribosyltransferase (carboxylating) (EC 2.4.2.19), encoded by JAAITA010000015_1_78. KEGG R03348; MetaNetX MNXR101980.
- ATP + Nicotinate ribonucleotide <-> PPi + Deamido-NAD in the cytosol. ATP:nicotinamide-nucleotide adenylyltransferase (EC 2.7.7.18), no gene assigned. KEGG R03005; MetaNetX MNXR101978.
- NH3 + ATP + Deamido-NAD -> PPi + 2 H+ + NAD + AMP in the cytosol. deamido-NAD+:ammonia ligase (AMP-forming) (EC 6.3.5.1), encoded by JAAITA010000006_1_57. KEGG R00189; MetaNetX MNXR101897.
- H2O + ATP + L-Glutamine + Deamido-NAD -> PPi + 2 H+ + NAD + AMP + L-Glutamate in the cytosol. Deamido-NAD+:L-glutamine amido-ligase (AMP-forming) (EC 6.3.5.1), encoded by JAAITA010000006_1_57. KEGG R00257; MetaNetX MNXR97678.
- L-Aspartate + Fumarate -> H+ + Iminoaspartate + Succinate in the cytosol. L-aspartate : fumarate oxidoreductase (deaminating) (EC 1.4.3.16), encoded by JAAITA010000015_1_79.

Subsystem: NAD de novo biosynthesis I (from aspartate)